Reactions with no subsystem in Chromohalobacter israelensis DSM 3043 (part 1 of 2)
Subsystem of KBase model GCF_000055785.1, a genome-scale metabolic model of Chromohalobacter israelensis DSM 3043. It holds 182 reactions and 169 genes.

1. FACOAL160(ISO), EC 6.2.1.3
   ATP + CoA + fa6 → PPi + AMP + fa6coa  (cytosol)
   Genes: CSAL_RS07450

2. isohexadecanoyl-glycerol-3-phosphate O-acyltransferase, EC 2.3.1.15
   Glycerol-3-phosphate + fa6coa → CoA + 1-isohexadecanoyl-sn-glycerol 3-phosphate  (cytosol)
   Genes: plsX [CSAL_RS08145] and CSAL_RS04985

3. 14-methyl-pentadecanoyl-ACP:[acyl-carrier-protein] transferase, EC 2.3.1.0
   CoA + 2 H+ + 14-methyl-pentadecanoyl-ACP ⇌ fa6coa + ACP  (cytosol)
   Genes: fabD [CSAL_RS08150]

4. [Acyl-carrier-protein] acetyltransferase
   CoA + Myristoyl-ACP ⇌ Myristoyl-CoA + ACP  (cytosol)
   Genes: fabD [CSAL_RS08150]

5. myristoyl-glycerol-3-phosphate O-acyltransferase, EC 2.3.1.15
   Glycerol-3-phosphate + Myristoyl-CoA → CoA + 1-tetradecanoyl-sn-glycerol 3-phosphate  (cytosol)
   Genes: plsX [CSAL_RS08145] and CSAL_RS04985

6. stearyl-ACP:[acyl-carrier-protein] transferase, EC 2.3.1.3
   CoA + H+ + Octodecanoyl-ACP ⇌ strcoa + ACP  (cytosol)
   Genes: fabD [CSAL_RS08150]

7. 13-methyl-tetra-decanoyl-ACP:[acyl-carrier-protein] transferase, EC 2.3.1.0
   CoA + 2 H+ + 13-methyl-tetra-decanoyl-ACP ⇌ fa3coa + ACP  (cytosol)
   Genes: fabD [CSAL_RS08150]

8. isopentadecanoyl-glycerol-3-phosphate O-acyltransferase, EC 2.3.1.15
   Glycerol-3-phosphate + fa3coa → CoA + 1-isopentadecanoyl-sn-glycerol 3-phosphate  (cytosol)
   Genes: plsX [CSAL_RS08145] and CSAL_RS04985

9. 2-methylbutanoyl-CoA:[acyl-carrier-protein] transferase, EC 2.3.1.0
   2-Methylbutyryl-CoA + ACP ⇌ CoA + H+ + 2-methylbutyryl-ACP  (cytosol)
   Genes: fabD [CSAL_RS08150]

10. 4-methyl-3-oxo-hexanoyl-ACP:malonyl-[acyl-carrier-protein] C-acyltransferase (decarboxylating), EC 2.3.1.0
   Malonyl-acyl-carrierprotein- + 2-methylbutyryl-ACP → CO2 + ACP + 4-methyl-3-oxo-hexanoyl-ACP  (cytosol)
   Genes: CSAL_RS07460 and fabF [CSAL_RS08165]

11. 2-methylpropionyl-CoA:[acyl-carrier-protein] transferase, EC 2.3.1.0
   Isobutyryl-CoA + ACP ⇌ CoA + H+ + isobutyryl-ACP  (cytosol)
   Genes: fabD [CSAL_RS08150]

12. 2-methylpropionyl-ACP:malonyl-[acyl-carrier-protein] C-acyltransferase (decarboxylating), EC 2.3.1.0
   Malonyl-acyl-carrierprotein- + isobutyryl-ACP → CO2 + ACP + 4-methyl-3-oxo-pentanoyl-ACP  (cytosol)
   Genes: CSAL_RS07460 and fabF [CSAL_RS08165]

13. 14-methyl-hexa-decanoyl-ACP:[acyl-carrier-protein] transferase, EC 2.3.1.0
   CoA + 2 H+ + 14-methyl-hexa-decanoyl-ACP ⇌ fa12coa + ACP  (cytosol)
   Genes: fabD [CSAL_RS08150]

14. anteisoheptadecanoyl-glycerol-3-phosphate O-acyltransferase, EC 2.3.1.15
   Glycerol-3-phosphate + fa12coa → CoA + 1-anteisoheptadecanoyl-sn-glycerol 3-phosphate  (cytosol)
   Genes: plsX [CSAL_RS08145] and CSAL_RS04985

15. anteisoheptadecanoyl-1-acylglycerol-3-phosphate O-acyltransferase, EC 2.3.1.51
   fa12coa + 1-anteisoheptadecanoyl-sn-glycerol 3-phosphate → CoA + H+ + 1,2-dianteisoheptadecanoyl-sn-glycerol 3-phosphate  (cytosol)

16. anteisoheptadecanoyl-Diacylglycerol kinase, EC 2.7.1.107
   ATP + 1,2-Dianteisoheptadecanoyl-sn-glycerol ⇌ ADP + 1,2-dianteisoheptadecanoyl-sn-glycerol 3-phosphate  (cytosol)
   Genes: CSAL_RS14810

17. anteisoheptadecanoyl-phosphatidate cytidylyltransferase, EC 2.7.7.41
   CTP + 1,2-dianteisoheptadecanoyl-sn-glycerol 3-phosphate ⇌ PPi + H+ + CDP-1,2-dianteisoheptadecanoylglycerol  (cytosol)
   Genes: CSAL_RS02940

18. anteisoheptadecanoyl-CDPdiacylglycerol-serine O-phosphatidyltransferase, EC 2.7.8.8
   L-Serine + CDP-1,2-dianteisoheptadecanoylglycerol → CMP + 2 H+ + Dianteisoheptadecanoylphosphatidylserine  (cytosol)
   Genes: pssA [CSAL_RS02580]

19. anteisoheptadecanoyl-phosphatidylserine decarboxylase, EC 4.1.1.65
   2 H+ + Dianteisoheptadecanoylphosphatidylserine ⇌ CO2 + Dianteisoheptadecanoylphosphatidylethanolamine  (cytosol)
   Genes: asd [CSAL_RS12815]

20. GramNegativeBiomass auto biomass
   35.5403 H2O + 40.1102 ATP + 0.00309647 NAD + 0.00309647 NADP + 0.00309647 CoA + 0.00309647 FAD + 0.00309647 Pyridoxal phosphate + 0.00309647 S-Adenosyl-L-methionine + 0.219088 L-Glutamate + 0.00309647 Heme + 0.00309647 Mn2+ + 0.50987 Glycine + 0.00309647 Zn2+ + 0.427934 L-Alanine + 0.135407 GTP + 0.285438 L-Lysine + 0.200831 L-Aspartate + 0.00309647 GSH + 0.00309647 Sulfate + 0.246697 L-Arginine + 0.0841036 CTP + 0.219088 L-Glutamine + 0.179456 L-Serine + 0.00309647 TPP + 0.00309647 Cu2+ + 0.127801 L-Methionine + 0.0908319 UTP + 0.00309647 Ca2+ + 0.0472019 L-Tryptophan + 0.154519 L-Phenylalanine + 0.120677 L-Tyrosine + 0.0761465 L-Cysteine + 0.00309647 Tetrahydrofolate + 0.00309647 Cl- + 0.375389 L-Leucine + 0.0115653 dATP + 0.00309647 Putrescine + 0.0792636 L-Histidine + 0.184355 L-Proline + 0.200831 L-Asparagine + 0.00309647 Co2+ + 0.352233 L-Valine + 0.211073 L-Threonine + 0.00309647 Calomide + 0.00309647 10-Formyltetrahydrofolate + 0.00309647 K+ + 0.00309647 Riboflavin + 0.0204715 dGTP + 0.00309647 Mg + 0.00309647 Spermidine + 0.241799 L-Isoleucine + 0.00309647 5-Methyltetrahydrofolate + 0.0204715 dCTP + 0.0115653 TTP + 0.00309647 Siroheme + 0.0250106 Bactoprenyl diphosphate + 0.00309647 Fe2+ + 0.00309647 fe3 + 0.00309647 ACP + 0.00309647 2-Demethylmenaquinone 8 + 0.0250106 core oligosaccharide lipid A + 0.00309647 Menaquinone 8 + 0.010648 phosphatidylethanolamine dioctadecanoyl + 0.010648 Phosphatidylglycerol dioctadecanoyl + 0.00309647 Ubiquinone-8 + 0.0250106 Peptidoglycan polymer (n subunits) + 0.010648 Diisoheptadecanoylphosphatidylethanolamine + 0.010648 Dianteisoheptadecanoylphosphatidylethanolamine + 0.010648 Diisoheptadecanoylphosphatidylglycerol + 0.010648 Dianteisoheptadecanoylphosphatidylglycerol + 0.010648 Stearoylcardiolipin (B. subtilis) + 0.010648 Isoheptadecanoylcardiolipin (B. subtilis) + 0.010648 Anteisoheptadecanoylcardiolipin (B. subtilis) + Protein biosynthesis + DNA replication + RNA transcription → 40 ADP + 39.9969 Phosphate + 0.484592 PPi + 40 H+ + 0.00309647 Dimethylbenzimidazole + 0.00309647 Cobinamide + Biomass + 0.00309647 apo-ACP + 0.0250106 Peptidoglycan polymer (n-1 subunits)  (cytosol)

21. Peptidoglycan subunit synthesis
   Undecaprenyl-diphospho-N-acetylmuramoyl--N-acetylglucosamine-L-ala-D-glu-meso-2-6-diaminopimeloyl-D-ala-D-ala + Peptidoglycan polymer (n-1 subunits) ⇌ Bactoprenyl diphosphate + Peptidoglycan polymer (n subunits)  (cytosol)
   Genes: CSAL_RS03130 and CSAL_RS12920

22. anteisoheptadecanoyl-CDPdiacylglycerol:sn-glycerol-3-phosphate 3-phosphatidyltransferase, EC 2.7.8.5
   Glycerol-3-phosphate + CDP-1,2-dianteisoheptadecanoylglycerol ⇌ CMP + Dianteisoheptadecanoylphosphatidylglycerophosphate  (cytosol)
   Genes: pgsA [CSAL_RS10860]

23. anteisoheptadecanoyl-Phosphatidylglycerophosphate phosphohydrolase, EC 3.1.3.27
   H2O + Dianteisoheptadecanoylphosphatidylglycerophosphate → Phosphate + H+ + Dianteisoheptadecanoylphosphatidylglycerol  (cytosol)
   Genes: CSAL_RS13070

24. anteisoheptadecanoyl-cardiolipin synthase
   2 Dianteisoheptadecanoylphosphatidylglycerol → Glycerol + Anteisoheptadecanoylcardiolipin (B. subtilis)  (cytosol)

25. 12-methyl-tetra-decanoyl-ACP:[acyl-carrier-protein] transferase, EC 2.3.1.0
   CoA + 2 H+ + 12-methyl-tetra-decanoyl-ACP ⇌ fa4coa + ACP  (cytosol)
   Genes: fabD [CSAL_RS08150]

26. anteisopentadecanoyl-glycerol-3-phosphate O-acyltransferase, EC 2.3.1.15
   Glycerol-3-phosphate + fa4coa → CoA + 1-anteisopentadecanoyl-sn-glycerol 3-phosphate  (cytosol)
   Genes: plsX [CSAL_RS08145] and CSAL_RS04985

27. 12-methyl-tridecanoyl-ACP:[acyl-carrier-protein] transferase, EC 2.3.1.0
   CoA + 2 H+ + 12-methyl-tridecanoyl-ACP ⇌ fa1coa + ACP  (cytosol)
   Genes: fabD [CSAL_RS08150]

28. isotetradecanoyl-glycerol-3-phosphate O-acyltransferase, EC 2.3.1.15
   Glycerol-3-phosphate + fa1coa → CoA + 1-isotetradecanoyl-sn-glycerol 3-phosphate  (cytosol)
   Genes: plsX [CSAL_RS08145] and CSAL_RS04985

29. 15-methyl-hexa-decanoyl-ACP:[acyl-carrier-protein] transferase, EC 2.3.1.0
   CoA + 2 H+ + 15-methyl-hexa-decanoyl-ACP ⇌ fa11coa + ACP  (cytosol)
   Genes: fabD [CSAL_RS08150]

30. isoheptadecanoyl-glycerol-3-phosphate O-acyltransferase, EC 2.3.1.15
   Glycerol-3-phosphate + fa11coa → CoA + 1-isoheptadecanoyl-sn-glycerol 3-phosphate  (cytosol)
   Genes: plsX [CSAL_RS08145] and CSAL_RS04985

31. isoheptadecanoyl-1-acylglycerol-3-phosphate O-acyltransferase, EC 2.3.1.51
   fa11coa + 1-isoheptadecanoyl-sn-glycerol 3-phosphate → CoA + H+ + 1,2-diisoheptadecanoyl-sn-glycerol 3-phosphate  (cytosol)

32. isoheptadecanoyl-Diacylglycerol kinase, EC 2.7.1.107
   ATP + 1,2-Diisoheptadecanoyl-sn-glycerol ⇌ ADP + 1,2-diisoheptadecanoyl-sn-glycerol 3-phosphate  (cytosol)
   Genes: CSAL_RS14810

33. isoheptadecanoyl-phosphatidate cytidylyltransferase, EC 2.7.7.41
   CTP + 1,2-diisoheptadecanoyl-sn-glycerol 3-phosphate ⇌ PPi + H+ + CDP-1,2-diisoheptadecanoylglycerol  (cytosol)
   Genes: CSAL_RS02940

34. isoheptadecanoyl-CDPdiacylglycerol-serine O-phosphatidyltransferase, EC 2.7.8.8
   L-Serine + CDP-1,2-diisoheptadecanoylglycerol → CMP + 2 H+ + Diisoheptadecanoylphosphatidylserine  (cytosol)
   Genes: pssA [CSAL_RS02580]

35. isoheptadecanoyl-phosphatidylserine decarboxylase, EC 4.1.1.65
   2 H+ + Diisoheptadecanoylphosphatidylserine ⇌ CO2 + Diisoheptadecanoylphosphatidylethanolamine  (cytosol)
   Genes: asd [CSAL_RS12815]

36. isoheptadecanoyl-CDPdiacylglycerol:sn-glycerol-3-phosphate 3-phosphatidyltransferase, EC 2.7.8.5
   Glycerol-3-phosphate + CDP-1,2-diisoheptadecanoylglycerol ⇌ CMP + Diisoheptadecanoylphosphatidylglycerophosphate  (cytosol)
   Genes: pgsA [CSAL_RS10860]

37. isoheptadecanoyl-Phosphatidylglycerophosphate phosphohydrolase, EC 3.1.3.27
   H2O + Diisoheptadecanoylphosphatidylglycerophosphate → Phosphate + H+ + Diisoheptadecanoylphosphatidylglycerol  (cytosol)
   Genes: CSAL_RS13070

38. isoheptadecanoyl-cardiolipin synthase
   2 Diisoheptadecanoylphosphatidylglycerol → Glycerol + Isoheptadecanoylcardiolipin (B. subtilis)  (cytosol)

39. 3-methylbutanoyl-CoA:[acyl-carrier-protein] transferase, EC 2.3.1.0
   Isovaleryl-CoA + ACP ⇌ CoA + H+ + isovaleryl-ACP  (cytosol)
   Genes: fabD [CSAL_RS08150]

40. 3-methylbutanoyl-ACP:malonyl-[acyl-carrier-protein] C-acyltransferase (decarboxylating), EC 2.3.1.0
   Malonyl-acyl-carrierprotein- + isovaleryl-ACP → CO2 + ACP + 5-methyl-3-oxo-hexanoyl-ACP  (cytosol)
   Genes: CSAL_RS07460 and fabF [CSAL_RS08165]

41. 5-methyl-3-oxo-hexanoyl-ACP:NADP+ oxidoreductase, EC 1.1.1.0
   NADPH + H+ + 5-methyl-3-oxo-hexanoyl-ACP ⇌ NADP + 5-methyl-3-hydroxy-hexanoyl-ACP  (cytosol)
   Genes: fabG [CSAL_RS08155]

42. 5-methyl-3-hydroxy-hexanoyl-ACP hydro-lyase, EC 4.2.1.0
   5-methyl-3-hydroxy-hexanoyl-ACP → H2O + 5-methyl-trans-hex-2-enoyl-ACP  (cytosol)

43. 5-methyl-trans-hex-2-enoyl-ACP:NAD+ oxidoreductase (A-specific), EC 1.3.1.0
   NADH + H+ + 5-methyl-trans-hex-2-enoyl-ACP → NAD + 5-methyl-hexanoyl-ACP  (cytosol)

44. 5-methyl-hexanoyl-ACP:malonyl-[acyl-carrier-protein] C-acyltransferase (decarboxylating), EC 2.3.1.0
   Malonyl-acyl-carrierprotein- + 5-methyl-hexanoyl-ACP → CO2 + ACP + 7-methyl-3-oxo-octanoyl-ACP  (cytosol)
   Genes: CSAL_RS07460 and fabF [CSAL_RS08165]

45. 7-methyl-3-oxo-octanoyl-ACP:NADP+ oxidoreductase, EC 1.1.1.0
   NADPH + H+ + 7-methyl-3-oxo-octanoyl-ACP ⇌ NADP + 7-methyl-3-hydroxy-octanoyl-ACP  (cytosol)
   Genes: fabG [CSAL_RS08155]

46. 7-methyl-3-hydroxy-octanoyl-ACP hydro-lyase, EC 4.2.1.0
   7-methyl-3-hydroxy-octanoyl-ACP → H2O + 7-methyl-trans-oct-2-enoyl-ACP  (cytosol)

47. 7-methyl-trans-oct-2-enoyl-ACP:NADP+ oxidoreductase (A-specific), EC 1.3.1.0
   NADPH + H+ + 7-methyl-trans-oct-2-enoyl-ACP → NADP + 7-methyl-octanoyl-ACP  (cytosol)

48. 7-methyl-octanoyl-ACP:malonyl-[acyl-carrier-protein] C-acyltransferase (decarboxylating), EC 2.3.1.0
   Malonyl-acyl-carrierprotein- + 7-methyl-octanoyl-ACP → CO2 + ACP + 9-methyl-3-oxo-decanoyl-ACP  (cytosol)
   Genes: CSAL_RS07460 and fabF [CSAL_RS08165]

49. 9-methyl-3-oxo-decanoyl-ACP:NADP+ oxidoreductase, EC 1.1.1.0
   NADPH + H+ + 9-methyl-3-oxo-decanoyl-ACP ⇌ NADP + 9-methyl-3-hydroxy-decanoyl-ACP  (cytosol)
   Genes: fabG [CSAL_RS08155]

50. 9-methyl-3-hydroxy-decanoyl-ACP hydro-lyase, EC 4.2.1.0
   9-methyl-3-hydroxy-decanoyl-ACP → H2O + 9-methyl-trans-dec-2-enoyl-ACP  (cytosol)

51. 9-methyl-trans-dec-2-enoyl-ACP:NAD+ oxidoreductase (A-specific), EC 1.3.1.0
   NADH + H+ + 9-methyl-trans-dec-2-enoyl-ACP → NAD + 9-methyl-decanoyl-ACP  (cytosol)

52. 9-methyl-decanoyl-ACP:malonyl-[acyl-carrier-protein] C-acyltransferase (decarboxylating), EC 2.3.1.0
   Malonyl-acyl-carrierprotein- + 9-methyl-decanoyl-ACP → CO2 + ACP + 11-methyl-3-oxo-dodecanoyl-ACP  (cytosol)
   Genes: CSAL_RS07460 and fabF [CSAL_RS08165]

53. 11-methyl-3-oxo-dodecanoyl-ACP:NADP+ oxidoreductase, EC 1.1.1.0
   NADPH + H+ + 11-methyl-3-oxo-dodecanoyl-ACP ⇌ NADP + 11-methyl-3-hydroxy-dodecanoyl-ACP  (cytosol)
   Genes: fabG [CSAL_RS08155]

54. 11-methyl-3-hydroxy-dodecanoyl-ACP hydro-lyase, EC 4.2.1.0
   11-methyl-3-hydroxy-dodecanoyl-ACP → H2O + 11-methyl-trans-dodec-2-enoyl-ACP  (cytosol)

55. 11-methyl-trans-dodec-2-enoyl-ACP:NAD+ oxidoreductase (A-specific), EC 1.3.1.0
   NADH + H+ + 11-methyl-trans-dodec-2-enoyl-ACP → NAD + 11-methyl-dodecanoyl-ACP  (cytosol)

56. 11-methyl-dodecanoyl-ACP:malonyl-[acyl-carrier-protein] C-acyltransferase (decarboxylating), EC 2.3.1.0
   Malonyl-acyl-carrierprotein- + 11-methyl-dodecanoyl-ACP → CO2 + ACP + 13-methyl-3-oxo-tetra-decanoyl-ACP  (cytosol)
   Genes: CSAL_RS07460 and fabF [CSAL_RS08165]

57. 13-methyl-3-oxo-tetra-decanoyl-ACP:NADP+ oxidoreductase, EC 1.1.1.0
   NADPH + H+ + 13-methyl-3-oxo-tetra-decanoyl-ACP ⇌ NADP + 13-methyl-3-hydroxy-tetra-decanoyl-ACP  (cytosol)
   Genes: fabG [CSAL_RS08155]

58. 13-methyl-3-hydroxy-tetra-decanoyl-ACP hydro-lyase, EC 4.2.1.0
   13-methyl-3-hydroxy-tetra-decanoyl-ACP → H2O + 13-methyl-trans-tetra-dec-2-enoyl-ACP  (cytosol)

59. 13-methyl-trans-tetra-dec-2-enoyl-ACP:NAD+ oxidoreductase (A-specific), EC 1.3.1.0
   NADH + H+ + 13-methyl-trans-tetra-dec-2-enoyl-ACP → NAD + 13-methyl-tetra-decanoyl-ACP  (cytosol)

60. 13-methyl-tetra-decanoyl-ACP:malonyl-[acyl-carrier-protein] C-acyltransferase (decarboxylating), EC 2.3.1.0
   Malonyl-acyl-carrierprotein- + 13-methyl-tetra-decanoyl-ACP → CO2 + ACP + 15-methyl-3-oxo-hexa-decanoyl-ACP  (cytosol)
   Genes: CSAL_RS07460 and fabF [CSAL_RS08165]

61. 15-methyl-3-oxo-hexa-decanoyl-ACP:NADP+ oxidoreductase, EC 1.1.1.0
   NADPH + H+ + 15-methyl-3-oxo-hexa-decanoyl-ACP ⇌ NADP + 15-methyl-3-hydroxy-hexa-decanoyl-ACP  (cytosol)
   Genes: fabG [CSAL_RS08155]

62. 15-methyl-3-hydroxy-hexa-decanoyl-ACP hydro-lyase, EC 4.2.1.0
   15-methyl-3-hydroxy-hexa-decanoyl-ACP → H2O + 15-methyl-trans-hexa-dec-2-enoyl-ACP  (cytosol)

63. 15-methyl-trans-hexa-dec-2-enoyl-ACP:NADP+ oxidoreductase (A-specific), EC 1.3.1.0
   NADPH + H+ + 15-methyl-trans-hexa-dec-2-enoyl-ACP → NADP + 15-methyl-hexa-decanoyl-ACP  (cytosol)

64. 4-methyl-3-oxo-pentanoyl-ACP:NADP+ oxidoreductase, EC 1.1.1.0
   NADPH + H+ + 4-methyl-3-oxo-pentanoyl-ACP ⇌ NADP + 4-methyl-3-hydroxy-pentanoyl-ACP  (cytosol)
   Genes: fabG [CSAL_RS08155]

65. 4-methyl-3-oxo-hexanoyl-ACP:NADP+ oxidoreductase, EC 1.1.1.0
   NADPH + H+ + 4-methyl-3-oxo-hexanoyl-ACP ⇌ NADP + 4-methyl-3-hydroxy-hexanoyl-ACP  (cytosol)
   Genes: fabG [CSAL_RS08155]

66. 4-methyl-3-hydroxy-hexanoyl-ACP hydro-lyase, EC 4.2.1.0
   4-methyl-3-hydroxy-hexanoyl-ACP → H2O + 4-methyl-trans-hex-2-enoyl-ACP  (cytosol)

67. 4-methyl-trans-hex-2-enoyl-ACP:NADP+ oxidoreductase (A-specific), EC 1.3.1.0
   NADPH + H+ + 4-methyl-trans-hex-2-enoyl-ACP → NADP + 4-methyl-hexanoyl-ACP  (cytosol)

68. 4-methyl-hexanoyl-ACP:malonyl-[acyl-carrier-protein] C-acyltransferase (decarboxylating), EC 2.3.1.0
   Malonyl-acyl-carrierprotein- + 4-methyl-hexanoyl-ACP → CO2 + ACP + 6-methyl-3-oxo-octanoyl-ACP  (cytosol)
   Genes: CSAL_RS07460 and fabF [CSAL_RS08165]

69. 6-methyl-3-oxo-octanoyl-ACP:NADP+ oxidoreductase, EC 1.1.1.0
   NADPH + H+ + 6-methyl-3-oxo-octanoyl-ACP ⇌ NADP + 6-methyl-3-hydroxy-octanoyl-ACP  (cytosol)
   Genes: fabG [CSAL_RS08155]

70. 6-methyl-3-hydroxy-octanoyl-ACP hydro-lyase, EC 4.2.1.0
   6-methyl-3-hydroxy-octanoyl-ACP → H2O + 6-methyl-trans-oct-2-enoyl-ACP  (cytosol)

71. 6-methyl-trans-oct-2-enoyl-ACP:NAD+ oxidoreductase (A-specific), EC 1.3.1.0
   NADH + H+ + 6-methyl-trans-oct-2-enoyl-ACP → NAD + 6-methyl-octanoyl-ACP  (cytosol)

72. 6-methyl-octanoyl-ACP:malonyl-[acyl-carrier-protein] C-acyltransferase (decarboxylating), EC 2.3.1.0
   Malonyl-acyl-carrierprotein- + 6-methyl-octanoyl-ACP → CO2 + ACP + 8-methyl-3-oxo-decanoyl-ACP  (cytosol)
   Genes: CSAL_RS07460 and fabF [CSAL_RS08165]

73. 8-methyl-3-oxo-decanoyl-ACP:NADP+ oxidoreductase, EC 1.1.1.0
   NADPH + H+ + 8-methyl-3-oxo-decanoyl-ACP ⇌ NADP + 8-methyl-3-hydroxy-decanoyl-ACP  (cytosol)
   Genes: fabG [CSAL_RS08155]

74. 8-methyl-3-hydroxy-decanoyl-ACP hydro-lyase, EC 4.2.1.0
   8-methyl-3-hydroxy-decanoyl-ACP → H2O + 8-methyl-trans-dec-2-enoyl-ACP  (cytosol)

75. 8-methyl-trans-dec-2-enoyl-ACP:NAD+ oxidoreductase (A-specific), EC 1.3.1.0
   NADH + H+ + 8-methyl-trans-dec-2-enoyl-ACP → NAD + 8-methyl-decanoyl-ACP  (cytosol)

76. 8-methyl-decanoyl-ACP:malonyl-[acyl-carrier-protein] C-acyltransferase (decarboxylating), EC 2.3.1.0
   Malonyl-acyl-carrierprotein- + 8-methyl-decanoyl-ACP → CO2 + ACP + 10-methyl-3-oxo-dodecanoyl-ACP  (cytosol)
   Genes: CSAL_RS07460 and fabF [CSAL_RS08165]

77. 10-methyl-3-oxo-dodecanoyl-ACP:NADP+ oxidoreductase, EC 1.1.1.0
   NADPH + H+ + 10-methyl-3-oxo-dodecanoyl-ACP ⇌ NADP + 10-methyl-3-hydroxy-dodecanoyl-ACP  (cytosol)
   Genes: fabG [CSAL_RS08155]

78. 10-methyl-3-hydroxy-dodecanoyl-ACP hydro-lyase, EC 4.2.1.0
   10-methyl-3-hydroxy-dodecanoyl-ACP → H2O + 10-methyl-trans-dodec-2-enoyl-ACP  (cytosol)

79. 10-methyl-trans-dodec-2-enoyl-ACP:NADP+ oxidoreductase (A-specific), EC 1.3.1.0
   NADPH + H+ + 10-methyl-trans-dodec-2-enoyl-ACP → NADP + 10-methyl-dodecanoyl-ACP  (cytosol)

80. 10-methyl-dodecanoyl-ACP:malonyl-[acyl-carrier-protein] C-acyltransferase (decarboxylating), EC 2.3.1.0
   Malonyl-acyl-carrierprotein- + 10-methyl-dodecanoyl-ACP → CO2 + ACP + 12-methyl-3-oxo-tetra-decanoyl-ACP  (cytosol)
   Genes: CSAL_RS07460 and fabF [CSAL_RS08165]

81. 12-methyl-3-oxo-tetra-decanoyl-ACP:NADP+ oxidoreductase, EC 1.1.1.0
   NADPH + H+ + 12-methyl-3-oxo-tetra-decanoyl-ACP ⇌ NADP + 12-methyl-3-hydroxy-tetra-decanoyl-ACP  (cytosol)
   Genes: fabG [CSAL_RS08155]

82. 12-methyl-3-hydroxy-tetra-decanoyl-ACP hydro-lyase, EC 4.2.1.0
   12-methyl-3-hydroxy-tetra-decanoyl-ACP → H2O + 12-methyl-trans-tetra-dec-2-enoyl-ACP  (cytosol)

83. 12-methyl-trans-tetra-dec-2-enoyl-ACP:NAD+ oxidoreductase (A-specific), EC 1.3.1.0
   NADH + H+ + 12-methyl-trans-tetra-dec-2-enoyl-ACP → NAD + 12-methyl-tetra-decanoyl-ACP  (cytosol)

84. 12-methyl-tetra-decanoyl-ACP:malonyl-[acyl-carrier-protein] C-acyltransferase (decarboxylating), EC 2.3.1.0
   Malonyl-acyl-carrierprotein- + 12-methyl-tetra-decanoyl-ACP → CO2 + ACP + 14-methyl-3-oxo-hexa-decanoyl-ACP  (cytosol)
   Genes: CSAL_RS07460 and fabF [CSAL_RS08165]

85. 14-methyl-3-oxo-hexa-decanoyl-ACP:NADP+ oxidoreductase, EC 1.1.1.0
   NADPH + H+ + 14-methyl-3-oxo-hexa-decanoyl-ACP ⇌ NADP + 14-methyl-3-hydroxy-hexa-decanoyl-ACP  (cytosol)
   Genes: fabG [CSAL_RS08155]

86. 14-methyl-3-hydroxy-hexa-decanoyl-ACP hydro-lyase, EC 4.2.1.0
   14-methyl-3-hydroxy-hexa-decanoyl-ACP → H2O + 14-methyl-trans-hexa-dec-2-enoyl-ACP  (cytosol)

87. 14-methyl-trans-hexa-dec-2-enoyl-ACP:NADP+ oxidoreductase (A-specific), EC 1.3.1.0
   NADPH + H+ + 14-methyl-trans-hexa-dec-2-enoyl-ACP → NADP + 14-methyl-hexa-decanoyl-ACP  (cytosol)

88. citrate hydroxymutase, EC 4.2.1.3
   Citrate ⇌ Isocitrate  (cytosol)
   Genes: acnA [CSAL_RS14970] and acnB [CSAL_RS10470]

89. DNA replication
   → DNA replication  (cytosol)
   Genes: CSAL_RS03110 and gyrB [CSAL_RS00030] and dnaG [CSAL_RS05000] and dnaN [CSAL_RS00020] and topA [CSAL_RS07950] and parC [CSAL_RS12885] and scpB [CSAL_RS04325] and CSAL_RS08185 and parE [CSAL_RS12890] and holA [CSAL_RS11925] and dnaA [CSAL_RS00015] and dnaX [CSAL_RS07400] and CSAL_RS04320 and ligA [CSAL_RS03635] and CSAL_RS02295 and smc [CSAL_RS03605] and dnaE [CSAL_RS02990] and gyrA [CSAL_RS11045] and uvrD [CSAL_RS16570]